CLasYCPsy_M14 (cristalzucsd/Liberibacter), a genome-scale metabolic model of an organism or community that the file does not name: subsystems with one or two reactions

- Nicotinamide adenine dinucleotide + (R)-3-Hydroxybutanoate ⇌ H+ + Nicotinamide adenine dinucleotide - reduced + Acetoacetate in the unknownCompartment1. 3-HYDROXYBUTYRATE-DEHYDROGENASE-RXN (EC 1.1.1.30), encoded by VBICanLib130745_0718.
- Hydroxymethylglutaryl CoA → Acetyl-CoA + Acetoacetate in the unknownCompartment1. Hydroxymethylglutaryl-CoA lyase (EC 4.1.3.4), encoded by VBICanLib130745_0081.
Subsystem: Synthesis and degradation of Ketones Bodies

- H+ (h_p_u) + Benzoate (bz_p_u) ⇌ H+ (h_c_u) + Benzoate (bz_c_u) in the unknownCompartment1. Benzoate transport in via proton symport (periplasm), encoded by VBICanLib130745_0297.
- H+ + Cis,cis-Butadiene-1,2,4-tricarboxylate → 4-Carboxymuconolactone in the unknownCompartment1. MUCCY kt (EC 5.5.1.2), encoded by VBICanLib130745_0916.
Subsystem: B-Ketoadipate pathway

- 0.00013 Nicotinamide adenine dinucleotide phosphate + 0.0004 Nicotinamide adenine dinucleotide phosphate - reduced + 45.7318 ATP + 6e-06 Coenzyme A + 45.5608 H2O + 0.00215 Nicotinamide adenine dinucleotide + 5e-05 Nicotinamide adenine dinucleotide - reduced + 3e-06 Succinyl-CoA + 5e-05 Acetyl-CoA + 0.001 AMP + 0.25 L-Glutamate + 0.203 GTP + 1e-05 Flavin adenine dinucleotide oxidized + 0.25 L-Glutamine + 0.229 L-Aspartate + 0.035 Putrescine + 0.488 L-Alanine + 0.281 L-Arginine + 0.229 L-Asparagine + 0.146 L-Methionine + 0.582 Glycine + 0.0005 Siroheme + 0.131 L-Tyrosine + 0.0005 Phosphatidylglycerol (dihexadecanoyl, n-C16:0) + 0.054 L-Tryptophan + 0.326 L-Lysine + 0.05 5-Methyltetrahydrofolate + 0.0005 Cyclopropane phosphatidylethanolamine (dioctadec-11,12-cyclo-anoyl, n-C18:0 cyclo) + 0.0005 Phosphatidylglycerol (dioctadecanoyl, n-C18:0) + 0.0005 Cyclopropane phosphatidylglycerol (dihexadec-9,10-cyclo-anoyl, n-C16:0 cyclo) + 0.0005 Phosphatidylethanolamine (dioctadec-11-enoyl, n-C18:1) + 0.0005 Phosphatidylethanolamine (didodecanoyl, n-C12:0) + 0.126 CTP + 0.087 L-Cysteine + 0.276 L-Isoleucine + 0.0005 Phosphatidylglycerol (didodecanoyl, n-C12:0) + 0.0005 Phosphatidylethanolamine (dihexadecanoyl, n-C16:0) + 0.0254 DCTP + 0.402 L-Valine + 0.136 UTP + 0.176 L-Phenylalanine + 0.428 L-Leucine + 0.0005 Cyclopropane phosphatidylglycerol (dioctadec-11,12-cyclo-anoyl, n-C18:0 cyclo) + 0.0247 DTTP + 0.0247 DATP + 0.21 L-Proline + 0.0005 Phosphatidylethanolamine (dihexadec-9enoyl, n-C16:1) + 0.09 L-Histidine + 0.0005 Cyclopropane phosphatidylethanolamine (dihexadec-9,10-cyclo-anoyl, n-C16:0 cyclo) + 0.241 L-Threonine + 0.205 L-Serine + 0.0005 Heme O + 0.003 UDPglucose + 0.0254 DGTP + 0.0005 Phosphatidylethanolamine (dioctadecanoyl, n-C18:0) → 45.5603 H+ + 45.5608 ADP + 0.7302 Diphosphate + 45.5628 Phosphate in the unknownCompartment1. BiomassKT TEMP, no gene assigned.
Subsystem: Biomass and maintenance functions

- O2 + 2 Ferrocytochrome c + 2 Formaldehyde → 4 H+ + 2 Formate + 2 Cytochrome c in the unknownCompartment1. FALDDH, no gene assigned.
- Nicotinamide adenine dinucleotide + Formate → CO2 + Nicotinamide adenine dinucleotide - reduced in the unknownCompartment1. Formate dehydrogenase (EC 1.2.1.2), encoded by VBICanLib130745_0787 and VBICanLib130745_0786 and VBICanLib130745_0785.
Subsystem: Methane Metabolism

- H2O + L-Glutamine + 5-Phospho-alpha-D-ribose 1-diphosphate → Diphosphate + L-Glutamate + 5-Phospho-beta-D-ribosylamine in the unknownCompartment1. Glutamine phosphoribosyldiphosphate amidotransferase (EC 2.4.2.14), encoded by VBICanLib130745_0238.
Subsystem: Purine metabolism

- CO2 + Nicotinamide adenine dinucleotide - reduced + Ammonium + 5,10-Methylenetetrahydrofolate → Nicotinamide adenine dinucleotide + 5,6,7,8-Tetrahydrofolate + Glycine in the unknownCompartment1. Glycine cleavage system, cytosol (EC 1.4.4.2, 1.8.1.4, 2.1.2.10), encoded by VBICanLib130745_0569 or VBICanLib130745_1002 or VBICanLib130745_1004 or VBICanLib130745_0569 or VBICanLib130745_1002 or VBICanLib130745_1004.
- CO2 + H2O ⇌ Carbonic acid in the unknownCompartment1. Carboxylic acid dissociation, encoded by VBICanLib130745_0582.
Subsystem: Nitrogen Metabolism

- Hydrogen peroxide + 2 Reduced glutathione ⇌ 2 H2O + Oxidized glutathione in the unknownCompartment1. Glutathione peridoxase (EC 1.11.1.9), no gene assigned.
Subsystem: Glutathione Metabolism

- (3S)-3-Hydroxyadipyl-CoA → 3-Oxoadipyl-CoA + Hydrogen in the unknownCompartment1. 3-hydroxyadipyl-CoA dehydrogenase, no gene assigned.
Subsystem: Phenylacetyl-CoA pathway

- O2 + Homogentisate → H+ + 4 Maleylacetoacetate in the unknownCompartment1. Homogentisateoxygen 1 2 oxidoreductase  decyclizing (EC 1.13.11.5), no gene assigned.
- 2-Oxoglutarate + L-Tyrosine ⇌ 3-(4-Hydroxyphenyl)pyruvate + L-Glutamate in the unknownCompartment1. Tyrosine transaminase (EC 2.6.1.1, 2.6.1.5, 2.6.1.57), no gene assigned.
Subsystem: Homogentisate Pathway

- H2O + Propanoyl-CoA + Oxaloacetate → H+ + Coenzyme A + 2-Methylcitrate in the unknownCompartment1. 2-methylcitrate synthase (EC 2.3.3.5), encoded by VBICanLib130745_0262.
- H2O + Cis-2-Methylaconitate ⇌ Methylisocitrate in the unknownCompartment1. 2-methylisocitrate dehydratase (EC 4.2.1.99), encoded by VBICanLib130745_0366.
Subsystem: Propanoate Metabolism

- ATP + L-Alanine + UDP-N-acetylmuramate → H+ + ADP + Phosphate + UDP-N-acetylmuramoyl-L-alanine in the unknownCompartment1. UDP-N-acetylmuramoyl-L-alanine synthetase (EC 6.3.2.8), encoded by VBICanLib130745_1047.
Subsystem: Glutamate metabolism

- D-Ribulose 5-phosphate ⇌ D-Arabinose 5-phosphate in the unknownCompartment1. Arabinose-5-phosphate isomerase (EC 5.3.1.13), encoded by VBICanLib130745_1047.
- D-Mannose 6-phosphate ⇌ D-Fructose 6-phosphate in the unknownCompartment1. Mannose-6-phosphate isomerase (EC 5.3.1.8), encoded by VBICanLib130745_0077.
Subsystem: Alternate Carbon Metabolism

- 2 Reduced glutathione + Glutaredoxin (oxidized) → Oxidized glutathione + Glutaredoxin (reduced) in the unknownCompartment1. Glutaredoxin reductase (EC 1.8.4.2), encoded by VBICanLib130745_0910.
- 2 H+ + 2 Superoxide anion → O2 + Hydrogen peroxide in the unknownCompartment1. Superoxide dismutase (EC 1.15.1.1), encoded by VBICanLib130745_0917.
Subsystem: Unassigned

- H+ + Malonyl-[acyl-carrier protein] + Acetyl-CoA → CO2 + Coenzyme A + Acetoacetyl-ACP in the unknownCompartment1. Beta-ketoacyl-ACP synthase (2) (EC 2.3.1.180), encoded by VBICanLib130745_0720.
Subsystem: Membrane Lipid Metabolism

- Nicotinamide adenine dinucleotide phosphate + L-Malate → Nicotinamide adenine dinucleotide phosphate - reduced + CO2 + Pyruvate in the unknownCompartment1. Malic enzyme (NADP) (EC 1.1.1.40), encoded by VBICanLib130745_0297.
- ATP + Oxaloacetate → ADP + CO2 + Phosphoenolpyruvate in the unknownCompartment1. Phosphoenolpyruvate carboxykinase (EC 4.1.1.49), encoded by VBICanLib130745_0412.
Subsystem: Anaplerotic Reactions

- H2O + 5,10-Methenyltetrahydrofolate → H+ + 5-Formyltetrahydrofolate in the unknownCompartment1. Tetrahydrofolate aminomethyltransferase (EC 2.1.2.10), encoded by VBICanLib130745_0253.
Subsystem: Folate Metabolism

- L-Allo-threonine → Acetaldehyde + Glycine in the unknownCompartment1. L-allo-Threonine Aldolase, encoded by VBICanLib130745_0377.
Subsystem: Threonine and Lysine Metabolism

- Iron (fe_e_u) ⇌ Iron (fe_p_u) in the unknownCompartment1. Iron transporter, encoded by (VBICanLib130745_0850 and VBICanLib130745_0673) or VBICanLib130745_0850.
- Iron (fe_p_u) ⇌ Iron (fe_c_u) in the unknownCompartment1. Iron transporter, encoded by VBICanLib130745_0673 and VBICanLib130745_0850.
Subsystem: iron metabolism

- ATP + L-Serine + TRNA(SeCys) → AMP + Diphosphate + L-Seryl-tRNA(Sec) in the unknownCompartment1. Seryl-tRNA synthetase (selenocystein) (EC 6.1.1.11), encoded by VBICanLib130745_0564.
Subsystem: tRNA Charging

- ATP + L-Tyrosine + TRNA(Tyr) → AMP + Diphosphate + L-Tyrosyl-tRNA(Tyr) in the unknownCompartment1. Tyrosyl-tRNA synthetase (EC 6.1.1.1), encoded by VBICanLib130745_0886.
Subsystem: tRNA charging